GCA_014131695.1 (dienerlab/2026_strain_course): pyruvate fermentation to butanol II (engineered)
Organism: an organism or community that the file does not name
3 reactions and 3 genes.

- NAD + CoA + Butanal ⇌ H+ + NADH + Butyryl-CoA in the cytosol. butanal:NAD+ oxidoreductase (CoA-acylating) (EC 1.2.1.10), encoded by CP036346_1_2607. KEGG R01172; MetaNetX MNXR96320.
- NADP + CoA + Butanal ⇌ H+ + NADPH + Butyryl-CoA in the cytosol. butanal:NADP+ oxidoreductase (CoA-acylating) (EC 1.2.1.57), encoded by CP036346_1_2607. KEGG R01173; MetaNetX MNXR106851.
- H+ + NADH + Butanal ⇌ NAD + n-Butanol in the cytosol. rxn02527 (EC 1.1.1.-), encoded by CP036346_1_1052 or CP036346_1_1915 or CP036346_1_2607. KEGG R03544; MetaNetX MNXR95728.

Genes: CP036346_1_2607, CP036346_1_1052, CP036346_1_1915